MetaCyc:vitamin E biosynthesis (tocotrienols) in Arabidopsis thaliana
Subsystem of Model Exported from COBRA Toolbox (emilpaulitz/PCM), a genome-scale metabolic model of Arabidopsis thaliana. It holds 6 reactions and 4 genes.

- Geranylgeranyl_diphosphate + Homogentisate → CO2, carbon dioxide + Diphosphate, Pyrophosphate + 6-Geranylgeranyl-2-methylbenzene-1,4-diol in the chloroplast. geranylgeranyl-diphosphate:homogentisate geranylgeranyltransferase (EC 2.5.1.116), encoded by Os06g0646900. Rhea 38003, 38004; KEGG R10708; MetaNetX MNXR114027. Imported from aragem model, gpr from Uniprot
- S-Adenosylmethionine + 6-Geranylgeranyl-2-methylbenzene-1,4-diol ⇌ Adenosylhomocysteine + H+, proton + 6-Geranylgeranyl-2,3-dimethylbenzene-1,4-diol in the chloroplast. S-adenosyl-L-methionine:6-geranylgeranyl-2-methylbenzene-1,4-diol C3-methyltransferase (EC 2.1.1.295), encoded by APG1. Rhea 38007, 38008; KEGG R10710; MetaNetX MNXR114029.
- S-Adenosylmethionine + gamma-Tocotrienol ⇌ Adenosylhomocysteine + H+, proton + alpha-Tocotrienol in the chloroplast. S-adenosyl-L-methionine:gamma-tocotrienol 5-O-methyltransferase (EC 2.1.1.95), encoded by G-TMT. Rhea 38095, 38096; KEGG R10491; MetaNetX MNXR113827.
- S-Adenosylmethionine + delta-Tocotrienol ⇌ Adenosylhomocysteine + H+, proton + beta-Tocotrienol in the chloroplast. S-adenosyl-L-methionine:delta-tocotrienol 5-O-methyltransferase (EC 2.1.1.95), encoded by G-TMT. Rhea 38091, 38092; KEGG R10492; MetaNetX MNXR113828.
- gamma-Tocotrienol ⇌ 6-Geranylgeranyl-2,3-dimethylbenzene-1,4-diol in the chloroplast. gamma-tocotrienol lyase (decyclizing) (EC 5.5.1.24), encoded by VTE1. Rhea 38023, 38024; KEGG R10624; MetaNetX MNXR113948.
- delta-Tocotrienol ⇌ 6-Geranylgeranyl-2-methylbenzene-1,4-diol in the chloroplast. delta-tocotrienol lyase (decyclizing) (EC 5.5.1.24), encoded by VTE1. Rhea 38015, 38016; KEGG R10623; MetaNetX MNXR113947.

Genes: Os06g0646900, APG1, VTE1, G-TMT